PJ (cumbof/muODE): S-methyl-5-thio-alpha-D-ribose 1-phosphate degradation II
Organism: an organism or community that the file does not name
5 reactions and 4 genes.

- MTTL + O-Acetyl-L-homoserine => H+ + L-Methionine + Acetate in the cytosol. O-acetyl-L-homoserine:methanethiol 3-amino-3-carboxypropyltransferase (EC 2.5.1.49), encoded by CP102285_1_3331 or CP102285_1_3826. KEGG R00651; MetaNetX MNXR95634.
- O-Acetyl-L-homoserine + H2S => Homocysteine + Acetate in the cytosol. O-acetyl-L-homoserine:hydrogen sulfide S-(3-amino-3-carboxypropyl)transferase (EC 2.5.1.49), encoded by CP102285_1_3331 or CP102285_1_3826. KEGG R01287; MetaNetX MNXR95631.
- methylthioribose-1-phosphate <=> methylthioribulose-1-phosphate in the cytosol. 5-Methylthio-5-deoxy-D-ribose-1-phosphate ketol-isomerase (EC 5.3.1.23), encoded by CP102285_1_3858. KEGG R04420; MetaNetX MNXR101759.
- O-Acetyl-L-serine + H2S2O3 + trdrd => H+ + Acetate + L-Cysteine + Sulfite + trdox in the cytosol. O3-acetyl-L-serine:thiosulfate 2-amino-2-carboxyethyltransferase (reducing, L-cysteine-forming) (EC 2.5.1.49), encoded by CP102285_1_1001 or CP102285_1_3331 or CP102285_1_3826. KEGG R04859; MetaNetX MNXR95636.
- 5-Deoxyribose-1-phosphate <=> 5-deoxy-D-ribulose-1-phosphate-c0 in the cytosol. S-methyl-5-thioribose-1-phosphate isomerase (EC 5.3.1.23), encoded by CP102285_1_3858.

Genes: CP102285_1_3331, CP102285_1_3826, CP102285_1_3858, CP102285_1_1001